One subsystem of AGORA2 Streptococcus agalactiae CCUG 37740, a genome-scale metabolic model of Streptococcus agalactiae CCUG 37740, version 2.01: 10 reactions.

- ATP + Cobinamide + H+ <=> Adenosyl cobinamide + triphosphate(5-) in the cytosol. Cobinamide adenyltransferase (EC 2.5.1.17), no gene assigned.
- Adenosyl cobinamide + GTP => Adenosyl cobinamide phosphate + GDP + H+ in the cytosol. Adenosyl cobinamide kinase (GTP) (EC 2.7.1.156), no gene assigned.
- Adenosyl cobinamide phosphate + GTP + H+ => Adenosine-GDP-cobinamide + Diphosphate in the cytosol. Adenosyl cobinamide phosphate guanyltransferase (EC 2.7.1.156), no gene assigned.
- Adenosine-GDP-cobinamide + N1-(alpha-D-ribosyl)-5,6-dimethylbenzimidazole => Adenosylcobalamin + GMP + H+ in the cytosol. Adenosylcobalamin 5-phosphate synthase (EC 3.1.3.73), no gene assigned.
- 2 S-Adenosyl-L-methionine + Coproporphyrinogen III => 2 CO2 + 2 5-Deoxyadenosine + 2 L-methionine + Protoporphyrinogen IX in the cytosol. Oxygen Independent coproporphyrinogen-III oxidase (EC 1.3.99.22), no gene assigned.
- 3 Fumarate + Protoporphyrinogen IX => Protoporphyrin + 3 Succinate in the cytosol. protoporphyrinogen oxidase (anaerobic) (EC 1.3.3.4), no gene assigned.
- N1-(5-Phospho-alpha-D-ribosyl)-5,6-dimethylbenzimidazole + H2O => phosphate + N1-(alpha-D-ribosyl)-5,6-dimethylbenzimidazole in the cytosol. alpha-ribazole 5-phosphate phosphatase (EC 3.1.3.-), no gene assigned.
- 2 S-Adenosyl-L-methionine + Uroporphyrinogen III => 2 S-Adenosyl-L-homocysteine + dihydrosirohydrochlorin + H+ in the cytosol. uroporphyrinogen methyltransferase (EC 2.1.1.107), no gene assigned.
- dihydrosirohydrochlorin + NAD+ => H+ + NADH + sirohydrochlorin in the cytosol. sirohydrochlorin dehydrogenase (NAD) (EC 1.3.1.76, 2.1.1.107), no gene assigned.
- Fe2+ + sirohydrochlorin => 3 H+ + Siroheme in the cytosol. sirohydrochlorin ferrochelatase (EC 2.1.1.107, 1.3.1.76, 4.99.1.4), no gene assigned.

Subsystem: Vitamin B12 metabolism